Glycerolipid metabolism in Mycoplasma bovis (strain Hubei-1)
Subsystem of Path2Models BMID000000140617, a genome-scale metabolic model of Mycoplasma bovis (strain Hubei-1). It holds 4 reactions and 7 genes.
The model assigns no subsystems; reactions are grouped by the KEGG pathway of their KEGG reaction, so a group may be only a fragment of its pathway. Arrows are two-way because the pipeline did not curate directions.

1. acyl-CoA:1-acyl-sn-glycerol-3-phosphate 2-O-acyltransferase, EC 2.3.1.51
   a 1,2-diacylglycerol-3-phosphate + CoA ⇌ 1-acyl-sn-glycerol 3-phosphate + acyl-CoA  (intracellular)
   Genes: MMB_0770 or MetaCyc_GHJX_801_MONOMER

2. acyl-CoA:sn-glycerol-3-phosphate 1-O-acyltransferase, EC 2.3.1.15
   CoA + 1-acyl-sn-glycerol 3-phosphate ⇌ acyl-CoA + sn-glycerol 3-phosphate(2-)  (intracellular)
   Genes: MMB_0309 or MMB_0406 or MetaCyc_GHJX_330_MONOMER

3. ATP:glycerol 3-phosphotransferase, EC 2.7.1.30
   H(+) + sn-glycerol 3-phosphate(2-) + ADP ⇌ ATP + alditol  (intracellular)
   Genes: MMB_0302 or MetaCyc_GHJX_323_MONOMER

4. sn-glycerol-3-phosphate phosphohydrolase, EC 3.1.3.21
   H2O + sn-glycerol 3-phosphate(2-) ⇌ alditol + phosphate  (intracellular)
   Genes: MMB_0302